Lactobacillus paracasei strain 275_LPAR (Tjmoutinho/Lactobacillus): Sphingolipid metabolism
Organism: Lacticaseibacillus paracasei
4 reactions and 4 genes.
The model file names no subsystems; reactions are grouped by the subsystem or pathway that their identifiers have in BiGG, VMH, KEGG or MetaCyc, so a group may be only a fragment of its pathway.

1. beta-D-Galactosyl-1,4-beta-D-glucosylceramide galactohydrolase (rxn11567_c), EC 3.2.1.23
   H2O + LacCer ⇌ Galactose + Glucocerebroside  (cytosol)
   Genes: 1597_._27_._peg_._904

2. beta-D-Galactosyl-1,4-beta-D-glucosylceramide galactohydrolase (rxn02409_c), EC 3.2.1.23
   H2O + LacCer ⇌ beta D-Galactose + Glucocerebroside  (cytosol)
   Genes: 1597_._27_._peg_._904

3. Sphingomyelin cholinephosphohydrolase (rxn01844_c), EC 3.1.4.12
   H2O + Sphingomyelin ⇌ H+ + Ceramide + Phosphocholine  (cytosol)
   Genes: 1597_._27_._peg_._331

4. Acylneuraminyl hydrolase (rxn02821_c), EC 3.2.1.18
   Neu5Ac + Cerebroside ⇌ H2O + GM4  (cytosol)
   Genes: 1597_._27_._peg_._1741 or 1597_._27_._peg_._3180